Results_151012_ethanol_0.25_iMM904_NADcorrected_1127_FTHFLm_g_m_n_c (tlawrence3/Tasmanian-Devil): Transport, Endoplasmic Reticular
Organism: Saccharomyces cerevisiae S288C
8 reactions.
The model file names no subsystems; reactions are grouped by the subsystem or pathway that their identifiers have in BiGG, VMH, KEGG or MetaCyc, so a group may be only a fragment of its pathway.

1. 6 phospho D glucono 1 5 lactone endoplasmic reticular transport via diffusion
   6 phospho D glucono 1 5 lactone [cytosol] <-> 6 phospho D glucono 1 5 lactone [endoplasmic reticulum]

2. Dolichol phosphate endoplasmic reticular transport via proton symport
   Dolichol_phosphate [cytosol] <-> Dolichol_phosphate [endoplasmic reticulum]

3. Ergosterol endoplasmic reticular transport
   Ergosterol [endoplasmic reticulum] <-> Ergosterol [cytosol]

4. Ergosta 5 6 22 24  28  tetraen 3beta ol endoplamic reticular transport
   Ergosta 5 7 22 24 28 tetraen 3beta ol [cytosol] <-> Ergosta 5 7 22 24 28 tetraen 3beta ol [endoplasmic reticulum]

5. Glucose 6 phosphate endoplasmic reticular transport via diffusion
   D Glucose 6 phosphate [cytosol] <-> D Glucose 6 phosphate [endoplasmic reticulum]

6. Mannan endoplasmic reticulum transport via diffusion
   Mannan [cytosol] <-> Mannan [endoplasmic reticulum]

7. Squalene 2 3 epoxide endoplamic reticular transport
   S Squalene 2 3 epoxide [endoplasmic reticulum] <-> S Squalene 2 3 epoxide [cytosol]

8. Squalene endoplamic reticular transport
   Squalene [cytosol] <-> Squalene [endoplasmic reticulum]